One subsystem of Achromobacter xylosoxidans GCA_001299155.1 (cristalzucsd/Achromobacter_xylosoxidans), a genome-scale metabolic model of Achromobacter xylosoxidans: 126 reactions and 58 genes.
The model file names no subsystems; reactions are grouped by the subsystem or pathway that their identifiers have in BiGG, VMH, KEGG or MetaCyc, so a group may be only a fragment of its pathway.

- GDP + H2O -> H+ + Phosphate + GMP in the cytoplasm. Nucleoside diphosphatase  GDP (EC 3.6.1.6, 3.6.1.5, 3.6.1.42), no gene assigned.
- GMP + H2O -> Phosphate + Guanosine in the cytoplasm. 5'-nucleotidase (GMP) (EC 3.1.3.5), encoded by G_CUI31409__46__1 or G_CUI87905__46__1.
- ATP + Guanosine -> H+ + ADP + GMP in the cytoplasm. Guanosine kinase (EC 2.7.1.73), no gene assigned.
- ATP + GMP <-> ADP + GDP in the cytoplasm. Guanylate kinase (GMP:ATP) (EC 2.7.4.8), encoded by G_CUI86062__46__1.
- H2O + UDP -> H+ + UMP + Phosphate in the cytoplasm. Nucleoside diphosphatase  UDP (EC 3.6.1.6, 3.6.1.5, 3.1.3.2, 3.6.1.9), encoded by G_CUJ67305__46__1 or G_CUI92775__46__1.
- UMP + H2O -> Phosphate + Uridine in the cytoplasm. 5'-nucleotidase (UMP) (EC 3.1.3.5), encoded by G_CUI31409__46__1 or G_CUI87905__46__1.
- Phosphate + Uridine <-> Alpha-D-Ribose 1-phosphate + Uracil in the cytoplasm. Pyrimidine-nucleoside phosphorylase (uracil) (EC 2.4.2.3, 2.4.2.2), no gene assigned.
- Phosphate + Adenosine <-> Alpha-D-Ribose 1-phosphate + Adenine in the cytoplasm. Purine-nucleoside phosphorylase (Adenosine) (EC 2.4.2.1), no gene assigned.
- Phosphate + Deoxyadenosine <-> 2-Deoxy-D-ribose 1-phosphate + Adenine in the cytoplasm. Purine-nucleoside phosphorylase (Deoxyadenosine) (EC 2.4.2.1), no gene assigned.
- Deoxyuridine + Phosphate <-> 2-Deoxy-D-ribose 1-phosphate + Uracil in the cytoplasm. Deoxyuridine phosphorylase (EC 2.4.2.3, 2.4.2.1, 2.4.2.4, 2.4.2.2), no gene assigned.
- Phosphate + Thymidine <-> 2-Deoxy-D-ribose 1-phosphate + Thymine in the cytoplasm. Thymidine phosphorylase (EC 2.4.2.4, 2.4.2.2), no gene assigned.
- Uracil + 5-Phospho-alpha-D-ribose 1-diphosphate -> UMP + Diphosphate in the cytoplasm. Uracil phosphoribosyltransferase (EC 2.4.2.9), encoded by G_CUI45644__46__1.
- UMP + ATP <-> ADP + UDP in the cytoplasm. UMP kinase (EC 2.7.4.4, 2.7.4.22, 2.7.4.14), encoded by G_CUI92586__46__1.
- H+ + O2 + Uracil + NADH -> Ureidoacrylate peracid + NAD+ in the cytoplasm. Pyrimidine oxygenase, encoded by G_CUI77237__46__1.
- NAD+ + 5,6-dihydrouracil <-> H+ + Uracil + NADH in the cytoplasm. Dihydrouracil dehydrogenase (NAD) (EC 1.3.1.1), encoded by G_CUI61431__46__1.
- 5-Phospho-alpha-D-ribose 1-diphosphate + Adenine -> Diphosphate + AMP in the cytoplasm. Adenine phosphoribosyltransferase (EC 2.4.2.8, 2.4.2.7), encoded by G_CUI99305__46__1.
- H+ + H2O + Adenine -> Ammonium + Hypoxanthine in the cytoplasm. Adenine deaminase (EC 3.5.4.2), no gene assigned.
- 5-Phospho-alpha-D-ribose 1-diphosphate + Hypoxanthine -> IMP + Diphosphate in the cytoplasm. Hypoxanthine phosphoribosyltransferase (Hypoxanthine) (EC 2.4.2.8), no gene assigned.
- IMP + H2O -> Phosphate + Inosine in the cytoplasm. 5'-nucleotidase (IMP) (EC 3.1.3.5, 3.1.3.99), encoded by G_CUI31409__46__1 or G_CUI87905__46__1.
- Phosphate + Inosine <-> Alpha-D-Ribose 1-phosphate + Hypoxanthine in the cytoplasm. Purine-nucleoside phosphorylase (Inosine) (EC 2.4.2.15, 2.4.2.1), no gene assigned.
- NAD+ + H2O + Hypoxanthine -> H+ + Xanthine + NADH in the cytoplasm. Hypoxanthine dehydrogenase (EC 1.17.1.4), encoded by G_CUJ64891__46__1.
- Xanthine + 5-Phospho-alpha-D-ribose 1-diphosphate -> Diphosphate + Xanthosine 5'-phosphate in the cytoplasm. Xanthine phosphoribosyltransferase (EC 2.4.2.8, 2.4.2.22), encoded by G_CUJ58596__46__1.
- Xanthosine 5'-phosphate + H2O -> Xanthosine + Phosphate in the cytoplasm. 5'-nucleotidase (XMP) (EC 3.1.3.5), encoded by G_CUI31409__46__1 or G_CUI87905__46__1.
- Xanthine + NAD+ + H2O -> H+ + NADH + Urate in the cytoplasm. Xanthine dehydrogenase (EC 1.17.1.4), encoded by G_CUJ64891__46__1.
- ATP + Inosine -> H+ + IMP + ADP in the cytoplasm. Insosine kinase (EC 2.7.1.73), no gene assigned.
- ATP + Uridine -> H+ + UMP + ADP in the cytoplasm. Uridine kinase  ATPUridine (EC 2.7.1.48, 2.7.1.213), no gene assigned.
- H2O + GTP -> Inorganic triphosphate + Guanosine in the cytoplasm. Nucleoside triphosphate tripolyhydrolase, encoded by G_CUJ03106__46__1.
- ADP + Reduced thioredoxin -> DADP + Oxidized thioredoxin + H2O in the cytoplasm. Ribonucleoside-diphosphate reductase (ADP) (EC 1.17.4.1), encoded by G_CUJ27209__46__1 and G_CUJ27235__46__1.
- DADP + ATP <-> ADP + DATP in the cytoplasm. Nucleoside-diphosphate kinase (ATP:dADP) (EC 2.7.4.6), encoded by G_CUJ58436__46__1.
- H+ + DATP + H2O -> Ammonium + DITP(4-) in the cytoplasm. DATP amine hydrolysis (spontaneous), spontaneous (no gene).
- DITP(4-) + H2O -> H+ + DIMP C10H12N4O7P + Diphosphate in the cytoplasm. Nucleoside triphosphate pyrophosphorylase (ditp) (EC 3.6.1.66, 3.6.1.-), encoded by G_CUI85645__46__1.
- DIMP C10H12N4O7P + H2O -> Phosphate + Deoxyinosine in the cytoplasm. 5'-nucleotidase (dIMP), encoded by G_CUI87905__46__1.
- DATP + H2O -> H+ + Diphosphate + DAMP in the cytoplasm. Nucleoside triphosphate pyrophosphorylase (datp) (EC 3.6.1.19, 3.6.1.9), encoded by G_CUI92775__46__1.
- H2O + DAMP -> Phosphate + Deoxyadenosine in the cytoplasm. 5'-nucleotidase (dAMP) (EC 3.1.3.5, 3.1.3.89), encoded by G_CUI87905__46__1.
- H+ + Deoxyadenosine + H2O -> Ammonium + Deoxyinosine in the cytoplasm. Deoxyadenosine deaminase (EC 3.5.4.4), encoded by G_CUJ61930__46__1.
- ATP + DAMP <-> DADP + ADP in the cytoplasm. Deoxyadenylate kinase (EC 2.7.4.11, 2.7.4.13, 2.7.4.3), encoded by G_CUJ11292__46__1.
- Reduced thioredoxin + UDP -> DUDP + Oxidized thioredoxin + H2O in the cytoplasm. Ribonucleoside-diphosphate reductase (UDP) (EC 1.17.4.1), encoded by G_CUJ27209__46__1 and G_CUJ27235__46__1.
- DUDP + ATP <-> DUTP + ADP in the cytoplasm. Nucleoside-diphosphate kinase (ATP:dUDP) (EC 2.7.4.6), encoded by G_CUJ58436__46__1.
- DUTP + H2O -> H+ + Diphosphate + DUMP in the cytoplasm. DUTP diphosphatase (EC 3.6.1.-, 3.6.1.23, 3.6.1.9), encoded by G_CUJ09561__46__1 or G_CUI92775__46__1.
- 5,10-Methylenetetrahydrofolate + DUMP -> DTMP + 7,8-Dihydrofolate in the cytoplasm. Thymidylate synthase (EC 2.1.1.45), encoded by G_CUI36531__46__1.
- DTMP + H2O -> Phosphate + Thymidine in the cytoplasm. 5'-nucleotidase (dTMP) (EC 3.1.3.35, 3.1.3.89, 3.1.3.5), encoded by G_CUI87905__46__1.
- Thymidine + ATP -> H+ + ADP + DTMP in the cytoplasm. Thymidine kinase (ATP:thymidine) (EC 2.7.1.145, 2.7.1.21), encoded by G_CUJ23905__46__1 or G_CUI37634__46__1.
- ATP + DTMP <-> ADP + DTDP in the cytoplasm. DTMP kinase (EC 2.7.4.13, 2.7.4.12, 2.7.4.9), encoded by G_CUI91699__46__1.
- ATP + DTDP <-> ADP + DTTP in the cytoplasm. Nucleoside-diphosphate kinase (ATP:dTDP) (EC 2.7.4.6), encoded by G_CUJ58436__46__1.
- DTTP + H2O -> H+ + DTMP + Diphosphate in the cytoplasm. Nucleoside triphosphate pyrophosphorylase (dttp) (EC 3.6.1.19, 3.6.1.9), encoded by G_CUI92775__46__1.
- Phosphoenolpyruvate + H+ + DTDP -> DTTP + Pyruvate in the cytoplasm. RE2954, encoded by G_CUJ59701__46__1.
- H2O + DUMP -> Deoxyuridine + Phosphate in the cytoplasm. 5'-nucleotidase (dUMP) (EC 3.1.3.5, 3.1.3.89), encoded by G_CUI31409__46__1 or G_CUI87905__46__1.
- Deoxyuridine + ATP -> H+ + ADP + DUMP in the cytoplasm. Deoxyuridine kinase (ATP:Deoxyuridine) (EC 2.7.1.145, 2.7.1.21), encoded by G_CUI80082__46__1.
- H2O + CMP -> Cytidine + Phosphate in the cytoplasm. 5'-nucleotidase (CMP) (EC 3.1.3.5, 3.1.3.91), encoded by G_CUI87905__46__1.
- Cytidine + GTP -> H+ + GDP + CMP in the cytoplasm. Cytidine kinase (GTP) (EC 2.7.1.48, 2.7.1.213), encoded by G_CUJ47954__46__1.
- Cytidine + ATP -> H+ + ADP + CMP in the cytoplasm. ATP:cytidine 5'-phosphotransferase (EC 2.7.1.48, 2.7.1.213), no gene assigned.
- H2O + AMP -> Phosphate + Adenosine in the cytoplasm. 5'-nucleotidase (AMP) (EC 3.1.3.5), encoded by G_CUI31409__46__1 or G_CUI87905__46__1.
- ATP + Adenosine -> H+ + ADP + AMP in the cytoplasm. Adenosine kinase (EC 2.7.1.74, 2.7.1.20), encoded by G_CUJ11292__46__1.
- H+ + Adenosine + H2O -> Ammonium + Inosine in the cytoplasm. Adenosine deaminase (EC 3.5.4.4), encoded by G_CUJ61930__46__1.
- ATP + AMP <-> 2 ADP in the cytoplasm. Adenylate kinase (EC 2.7.4.3), encoded by G_CUJ11292__46__1.
- ATP + UDP <-> ADP + UTP in the cytoplasm. Nucleoside-diphosphate kinase (ATP:UDP) (EC 2.7.4.6), encoded by G_CUJ58436__46__1.
- 2 Flavodoxin reduced + 2 H+ + UTP -> DUTP + H2O + 2 Flavodoxin semi oxidized in the cytoplasm. Ribonucleoside-triphosphate reductase (UTP) (flavodoxin), encoded by G_CUI61409__46__1.
- UTP + H2O -> H+ + UMP + Diphosphate in the cytoplasm. Nucleoside triphosphate pyrophosphorylase (utp) (EC 3.6.1.8, 3.6.1.9), encoded by G_CUI92775__46__1.
- ATP + GDP <-> ADP + GTP in the cytoplasm. Nucleoside-diphosphate kinase (ATP:GDP) (EC 2.7.4.6), encoded by G_CUJ58436__46__1.
- ADPribose + H2O -> Alpha-D-Ribose 5-phosphate + 2 H+ + AMP in the cytoplasm. ADPribose diphosphatase (EC 3.6.1.13), encoded by G_CUI65763__46__1 or G_CUJ13433__46__1.
- H2O + AMP -> Alpha-D-Ribose 5-phosphate + Adenine in the cytoplasm. AMP nucleosidase (EC 3.2.2.4), encoded by G_CUI85863__46__1.
- H+ + H2O + Cytosine -> Ammonium + Uracil in the cytoplasm. Cytosine deaminase (EC 3.5.4.1), encoded by G_CUI26934__46__1 or G_CUI26934__46__1 or G_CUI64353__46__1.
- H2O + P1,P5-Bis(5'-adenosyl) pentaphosphate -> 2 H+ + ADP + ATP in the cytoplasm. Ap5A hydrolase (EC 3.6.1.61), encoded by G_CUJ27949__46__1.
- ATP -> Diphosphate + CAMP in the cytoplasm. Adenylate cyclase (EC 4.6.1.1), encoded by G_CUI37653__46__1 or G_CUI37653__46__1 or G_CUI98968__46__1.
- H2O + CAMP -> H+ + AMP in the cytoplasm. 3',5'-cyclic-nucleotide phosphodiesterase (EC 3.1.4.53, 3.1.4.17), encoded by G_CUI28623__46__1 or G_CUI30233__46__1.
- H2O + GTP -> H+ + Phosphate + GDP in the cytoplasm. Nucleoside-triphosphatase (GTP) (EC 3.6.1.5, 3.6.5.5, 3.6.1.15, 3.6.5.3, 3.6.5.1, 3.6.5.2, 3.6.5.6, 3.6.5.4), encoded by G_CUI57914__46__1 or G_CUJ01600__46__1 or G_CUJ58548__46__1.
- GTP + AMP <-> ADP + GDP in the cytoplasm. Adentylate kinase (GTP) (EC 2.7.4.10, 2.7.4.4), encoded by G_CUJ11292__46__1.
- P1,P4-Bis(5'-guanosyl) tetraphosphate + H2O -> 2 H+ + 2 GDP in the cytoplasm. Gp4G hydrolase, encoded by G_CUJ27949__46__1.
- ATP + CMP <-> ADP + CDP in the cytoplasm. Cytidylate kinase (CMP) (EC 2.7.4.25, 2.7.4.14), encoded by G_CUI58440__46__1.
- H2O + CDP -> H+ + Phosphate + CMP in the cytoplasm. CDP phosphohydrolase (EC 3.6.1.6, 3.6.1.5), no gene assigned.
- Reduced thioredoxin + CDP -> Oxidized thioredoxin + H2O + DCDP in the cytoplasm. Ribonucleoside-diphosphate reductase (CDP) (EC 1.17.4.1), encoded by G_CUJ27209__46__1 and G_CUJ27235__46__1.
- ATP + DCDP <-> ADP + DCTP in the cytoplasm. Nucleoside-diphosphate kinase (ATP:dCDP) (EC 2.7.4.6), encoded by G_CUJ58436__46__1.
- H+ + DCTP + H2O -> DUTP + Ammonium in the cytoplasm. DCTP deaminase (EC 3.5.4.13), encoded by G_CUI36030__46__1.
- DCTP + H2O -> H+ + Diphosphate + DCMP in the cytoplasm. Nucleoside triphosphate pyrophosphorylase (dctp) (EC 3.6.1.9, 3.6.1.12, 3.6.1.65), encoded by G_CUI92775__46__1.
- ATP + DCMP <-> ADP + DCDP in the cytoplasm. Cytidylate kinase (dCMP) (EC 2.7.4.13, 2.7.4.14, 2.7.4.25), encoded by G_CUI58440__46__1.
- DCMP + H2O -> Phosphate + Deoxycytidine in the cytoplasm. 5'-nucleotidase (dCMP) (EC 3.1.3.5, 3.1.3.89), encoded by G_CUI31409__46__1 or G_CUI87905__46__1.
- ATP + CDP <-> CTP + ADP in the cytoplasm. Nucleoside-diphosphate kinase (ATP:CDP) (EC 2.7.4.6), encoded by G_CUJ58436__46__1.
- CTP + H2O -> H+ + Phosphate + CDP in the cytoplasm. Nucleoside-triphosphatase (CTP) (EC 3.6.1.5, 3.6.1.15), encoded by G_CUI57914__46__1.
- Glutaredoxin (reduced) + CDP -> H2O + DCDP + Glutaredoxin (oxidized) in the cytoplasm. Ribonucleoside-diphosphate reductase (CDP) (glutaredoxin), encoded by G_CUJ27209__46__1.
- Phosphoenolpyruvate + H+ + CDP -> CTP + Pyruvate in the cytoplasm. Pyruvate kinase(4) (EC 2.7.1.40), encoded by G_CUJ59701__46__1.
- 2 Flavodoxin reduced + 2 H+ + CTP -> DCTP + H2O + 2 Flavodoxin semi oxidized in the cytoplasm. Ribonucleoside-triphosphate reductase (CTP) (flavodoxin), encoded by G_CUI61409__46__1.
- CTP + H2O -> H+ + Diphosphate + CMP in the cytoplasm. Nucleoside triphosphate pyrophosphorylase (ctp) (EC 3.6.1.8, 3.6.1.9, 3.6.1.65), encoded by G_CUI92775__46__1.
- H2O + DGMP -> Deoxyguanosine + Phosphate in the periplasm. 5'-nucleotidase (dGMP) (EC 3.1.3.5, 3.1.3.89), encoded by G_CUI31409__46__1 or G_CUI87905__46__1.
- Glutaredoxin (reduced) + UDP -> DUDP + H2O + Glutaredoxin (oxidized) in the cytoplasm. Ribonucleoside-diphosphate reductase (UDP) (glutaredoxin), encoded by G_CUJ27209__46__1.
- ADP + Glutaredoxin (reduced) -> DADP + H2O + Glutaredoxin (oxidized) in the cytoplasm. Ribonucleoside-diphosphate reductase (ADP) (glutaredoxin), encoded by (G_CUJ27235__46__1 and G_CUJ27209__46__1) or (G_CUI74557__46__1 and G_CUI74586__46__1).
- Glutaredoxin (reduced) + GDP -> DGDP + H2O + Glutaredoxin (oxidized) in the cytoplasm. Ribonucleoside-diphosphate reductase (GDP) (glutaredoxin), encoded by (G_CUJ27235__46__1 and G_CUJ27209__46__1) or (G_CUI74557__46__1 and G_CUI74586__46__1).
- DGDP + ATP <-> ADP + DGTP in the cytoplasm. Nucleoside-diphosphate kinase (ATP:dGDP) (EC 2.7.4.6), encoded by G_CUJ58436__46__1.
- H2O + DGTP -> Inorganic triphosphate + Deoxyguanosine in the cytoplasm. Nucleoside triphosphate tripolyhydrolase (EC 3.1.5.1), encoded by G_CUJ03106__46__1.
- H2O + DGTP -> H+ + Diphosphate + DGMP in the cytoplasm. Nucleoside triphosphate pyrophosphorylase (dgtp) (EC 3.6.1.-, 3.6.1.19, 3.6.1.9), encoded by G_CUI92775__46__1.
- DGMP + H2O -> Phosphate + Deoxyguanosine in the cytoplasm. 5'-nucleotidase (dGMP) (EC 3.1.3.5, 3.1.3.89), encoded by G_CUI31409__46__1 or G_CUI87905__46__1.
- ATP + DGMP <-> ADP + DGDP in the cytoplasm. Deoxyguanylate kinase (dGMP:ATP) (EC 2.7.4.13, 2.7.4.12, 2.7.4.8), encoded by G_CUI86062__46__1.
- GTP -> Diphosphate + 3',5'-Cyclic GMP in the cytoplasm. Guanylate cyclase (EC 4.6.1.2, 4.6.1.1), encoded by G_CUI37653__46__1 or G_CUI37653__46__1 or G_CUI98968__46__1.
- H2O + 3',5'-Cyclic GMP -> H+ + GMP in the cytoplasm. 3',5'-cyclic-nucleotide phosphodiesterase (EC 3.1.4.35, 3.1.4.17), encoded by G_CUI28623__46__1 or G_CUI30233__46__1.
- H+ + ATP + H2O -> Ammonium + ITP in the cytoplasm. ATP amine hydrolysis (spontaneous) (EC 3.5.4.17, 3.5.4.18), spontaneous (no gene).
- ITP + AMP <-> ADP + IDP in the cytoplasm. Adentylate kinase (ITP), encoded by G_CUJ11292__46__1.
- H2O + ITP -> H+ + Phosphate + IDP in the cytoplasm. Nucleoside-triphosphatase (ITP) (EC 3.6.1.5), encoded by G_CUI57914__46__1.
- H2O + ITP -> H+ + IMP + Diphosphate in the cytoplasm. Nucleoside triphosphate pyrophosphorylase (itp) (EC 3.6.1.8, 3.6.1.-, 3.6.1.9), encoded by G_CUI92775__46__1.
- H2O + Xanthosine 5'-phosphate -> Xanthosine + Phosphate in the periplasm. 5'-nucleotidase (XMP) (EC 3.1.3.5), encoded by G_CUI31409__46__1 or G_CUI87905__46__1.
- DUMP + H2O -> Deoxyuridine + Phosphate in the periplasm. 5'-nucleotidase (dUMP) (EC 3.1.3.5, 3.1.3.89), encoded by G_CUI31409__46__1 or G_CUI87905__46__1.
- H2O + UMP -> Uridine + Phosphate in the periplasm. 5'-nucleotidase (UMP) (EC 3.1.3.5), encoded by G_CUI31409__46__1 or G_CUI87905__46__1.
- H2O + DCMP -> Deoxycytidine + Phosphate in the periplasm. 5'-nucleotidase (dCMP) (EC 3.1.3.5, 3.1.3.89), encoded by G_CUI31409__46__1 or G_CUI87905__46__1.
- H2O + CMP -> Cytidine + Phosphate in the periplasm. 5'-nucleotidase (CMP) (EC 3.1.3.5, 3.1.3.91), encoded by G_CUI31409__46__1 or G_CUI87905__46__1.
- H2O + DTMP -> Thymidine + Phosphate in the periplasm. 5'-nucleotidase (dTMP) (EC 3.1.3.35, 3.1.3.89, 3.1.3.5), encoded by G_CUI31409__46__1 or G_CUI87905__46__1.
- H2O + DAMP -> Phosphate + Deoxyadenosine in the periplasm. 5'-nucleotidase (dAMP) (EC 3.1.3.5, 3.1.3.89), encoded by G_CUI31409__46__1 or G_CUI87905__46__1.
- H2O + AMP -> Adenosine + Phosphate in the periplasm. 5'-nucleotidase (AMP) (EC 3.1.3.5), encoded by G_CUI31409__46__1 or G_CUI87905__46__1.
- H2O + GMP -> Guanosine + Phosphate in the periplasm. 5'-nucleotidase (GMP) (EC 3.1.3.5), encoded by G_CUI31409__46__1 or G_CUI87905__46__1.
- GDP + Reduced thioredoxin -> DGDP + Oxidized thioredoxin + H2O in the cytoplasm. Ribonucleoside-diphosphate reductase (GDP) (EC 1.17.4.1), encoded by G_CUJ27209__46__1 and G_CUJ27235__46__1.
- Guanine + 5-Phospho-alpha-D-ribose 1-diphosphate -> Diphosphate + GMP in the cytoplasm. Guanine phosphoribosyltransferase (EC 2.4.2.8, 2.4.2.7, 2.4.2.22), encoded by G_CUJ58596__46__1 or G_CUI99305__46__1.
- H2O + IMP -> Inosine + Phosphate in the periplasm. 5'-nucleotidase (IMP) (EC 3.1.3.5, 3.1.3.99), encoded by G_CUI31409__46__1 or G_CUI87905__46__1.
- 2 GTP -> Cyclic diguanosine monophosphate + 2 Diphosphate in the cytoplasm. Diguanylate cyclase, encoded by G_CUI80891__46__1 or G_CUI56208__46__1 or G_CUI40868__46__1 or G_CUJ26167__46__1 or G_CUJ61063__46__1.
- 5-Phosphoguanylyl(3->5)guanosine + H2O -> H+ + 2 GMP in the cytoplasm. Linear diguanylate phosphodiesterase, encoded by G_CUJ65549__46__1.
- 2 Flavodoxin reduced + 2 H+ + ATP -> DATP + H2O + 2 Flavodoxin semi oxidized in the cytoplasm. Ribonucleoside-triphosphate reductase (ATP) (flavodoxin), encoded by G_CUI61409__46__1.
- 2 Flavodoxin reduced + 2 H+ + GTP -> H2O + 2 Flavodoxin semi oxidized + DGTP in the cytoplasm. Ribonucleoside-triphosphate reductase (GTP) (flavodoxin), encoded by G_CUI61409__46__1.
- H+ + 2 ATP -> Diphosphate + P1,P4-Bis(5'-adenosyl) tetraphosphate in the cytoplasm. Ap4A synthetase (EC 2.7.7), encoded by G_CUJ06868__46__1.
- H2O + P1,P4-Bis(5'-adenosyl) tetraphosphate -> 2 H+ + 2 ADP in the cytoplasm. Ap4A hydrolase (EC 3.6.1.41), encoded by G_CUJ27949__46__1.
- NADH + Peroxyaminoacrylate -> NAD+ + H2O + 3-Aminoacrylate in the cytoplasm. Peroxyaminoacrylate reductase, encoded by G_CUI38221__46__1.
- H+ + H2O + 3-Aminoacrylate -> Ammonium + Malonate semialdehyde in the cytoplasm. 3-aminoacrylate hydrolase (EC 3.5.1.-), encoded by G_CUJ23862__46__1.
- H+ + Malonate semialdehyde + NADPH -> NADP+ + 3-Hydroxypropanoate in the cytoplasm. Malonic semialdehyde reductase (EC 1.1.1.298, 1.1.1.-), encoded by G_CUJ20208__46__1.
- Phosphoenolpyruvate + H+ + UDP -> UTP + Pyruvate in the cytoplasm. Pyruvate kinase(2) (EC 2.7.1.40), encoded by G_CUJ59701__46__1.
- Phosphoenolpyruvate + H+ + GDP -> GTP + Pyruvate in the cytoplasm. Pyruvate kinase(3) (EC 2.7.1.40), encoded by G_CUJ59701__46__1.
- H+ + ATP + Nicotinate D-ribonucleotide <-> Diphosphate + Deamino-NAD+ in the cytoplasm. Nicotinate-nucleotide adenylyltransferase (EC 2.7.7.18, 2.7.7.1), encoded by G_CUJ57754__46__1.
- H+ + H2O + GTP -> XTP + Ammonium in the cytoplasm. GTP amine hydrolysis (spontaneous), encoded by G_CUI98269__46__1.
- XTP + H2O -> H+ + Diphosphate + Xanthosine 5'-phosphate in the cytoplasm. Nucleoside triphosphate pyrophosphorylase (xtp) (EC 3.6.1.66, 3.6.1.-), encoded by G_CUI85645__46__1.
- ATP + H2O -> H+ + Diphosphate + AMP in the cytoplasm. Nucleoside triphosphate pyrophosphorylase (atp) (EC 3.6.1.8, 3.6.1.9), encoded by G_CUI92775__46__1.
- H2O + GTP -> H+ + Diphosphate + GMP in the cytoplasm. Nucleoside triphosphate pyrophosphorylase (gtp) (EC 3.6.1.8, 3.6.1.-, 3.6.1.9), encoded by G_CUI92775__46__1.
- 2 H+ + Carbamate -> Ammonium + CO2 in the cytoplasm. Carbamate deaminase (EC 4.2.1.104, 3.5.1.110), encoded by G_CUJ61046__46__1.

Subsystem: Nucleotide Salvage Pathway